inosine-5'-phosphate biosynthesis III in Hyphomicrobium nitrativorans
Subsystem of Hyphomicrobium-nitrativorans (paromita98/RECONSTRUCTION-OF-GENOME-SCALE-METABOLIC-MODEL), a genome-scale metabolic model of Hyphomicrobium nitrativorans. It holds 8 reactions and 4 genes.

- Adenylosuccinate ⇌ AMP + Fumarate in the cytosol. N6-(1,2-dicarboxyethyl)AMP AMP-lyase (fumarate-forming) (EC 4.3.2.2), encoded by NC_022997_1_2417948_2419237.
- SAICAR ⇌ H+ + Fumarate + AICAR in the cytosol. 1-(5'-Phosphoribosyl)-5-amino-4-(N-succinocarboxamide)-imidazole AMP-lyase (EC 4.3.2.2), encoded by NC_022997_1_2417948_2419237.
- H2O + IMP ⇌ FAICAR in the cytosol. IMP 1,2-hydrolase (decyclizing) (EC 3.5.4.10), encoded by NC_022997_1_249067_247505.
- ATP + H2CO3 + AIR → H+ + ADP + Phosphate + 5-phosphoribosyl-5-carboxyaminoimidazole in the cytosol. 5-amino-1-(5-phospho-D-ribosyl)imidazole:carbon-dioxide ligase (ADP-forming) (EC 6.3.4.18), encoded by NC_022997_1_2230431_2229436.
- 5-phosphoribosyl-5-carboxyaminoimidazole ⇌ 5'-Phosphoribosyl-4-carboxy-5-aminoimidazole in the cytosol. 5-carboxyamino-1-(5-phospho-D-ribosyl)imidazole carboxymutase (EC 5.4.99.18), no gene assigned.
- ATP + L-Aspartate + 5'-Phosphoribosyl-4-carboxy-5-aminoimidazole → H+ + ADP + Phosphate + SAICAR in the cytosol. 1-(5-Phosphoribosyl)-5-amino-4-carboxyimidazole:L-aspartate ligase (ADP-forming) (EC 6.3.2.6), encoded by NC_022997_1_2422849_2423607.
- ATP + H2CO3 + AIR → H+ + ADP + Phosphate + 5'-Phosphoribosyl-4-carboxy-5-aminoimidazole in the cytosol. NCAIR synthetase and NCAIR mutase (EC 6.3.4.18), encoded by NC_022997_1_2230431_2229436.
- CO2 + H2O + ATP + AIR → 2 H+ + ADP + Phosphate + 5'-Phosphoribosyl-4-carboxy-5-aminoimidazole in the cytosol. phosphoribosylaminoimidazole carboxylase (ATP-dependent) (EC 6.3.4.18), encoded by NC_022997_1_2230431_2229436.